Pathway: Biosynthesis of cofactors - Proteus penneri (part 2 of 2)
KEGG pathway ppee01240
Organism: Proteus penneri (Prokaryotes > Bacteria > Enterobacteria > Proteus)
Genes are placed on KEGG's reference pathway by orthology. The organism may not use every step.
Only part of this genome's gene assignments is listed here.

Pyridoxal phosphate biosynthesis, erythrose-4P => pyridoxal-P (module M00124, complete in this genome):
1. D-Erythrose 4-phosphate <=> 4-Phospho-D-erythronate. D-Erythrose 4-phosphate + NAD+ + H2O <=> 4-Phospho-D-erythronate + NADH + H+ (R01825, EC 1.2.1.72). Catalysed by D-erythrose 4-phosphate dehydrogenase: epd (I6G31_05395).
2. 4-Phospho-D-erythronate <=> 2-Oxo-3-hydroxy-4-phosphobutanoate. 4-Phospho-D-erythronate + NAD+ <=> 2-Oxo-3-hydroxy-4-phosphobutanoate + NADH + H+ (R04210, EC 1.1.1.290). Catalysed by erythronate-4-phosphate dehydrogenase: pdxB (I6G31_15910).
3. 2-Oxo-3-hydroxy-4-phosphobutanoate <=> O-Phospho-4-hydroxy-L-threonine. O-Phospho-4-hydroxy-L-threonine + 2-Oxoglutarate <=> 2-Oxo-3-hydroxy-4-phosphobutanoate + L-Glutamate (R05085, EC 2.6.1.52). Catalysed by phosphoserine aminotransferase: serC (I6G31_03480).
4. O-Phospho-4-hydroxy-L-threonine => 2-Amino-3-oxo-4-phosphonooxybutyrate. O-Phospho-4-hydroxy-L-threonine + NAD+ <=> 2-Amino-3-oxo-4-phosphonooxybutyrate + NADH + H+ (R05681, EC 1.1.1.262). Catalysed by 4-hydroxythreonine-4-phosphate dehydrogenase: pdxA (I6G31_12685).
5. 2-Amino-3-oxo-4-phosphonooxybutyrate => 3-Amino-2-oxopropyl phosphate. 2-Amino-3-oxo-4-phosphonooxybutyrate <=> 3-Amino-2-oxopropyl phosphate + CO2 (R07406, EC 1.1.1.262). Catalysed by 4-hydroxythreonine-4-phosphate dehydrogenase: pdxA.
6. 3-Amino-2-oxopropyl phosphate => Pyridoxine phosphate. 3-Amino-2-oxopropyl phosphate + 1-Deoxy-D-xylulose 5-phosphate <=> Pyridoxine phosphate + Orthophosphate + 2 H2O (R05838, EC 2.6.99.2). Catalysed by pyridoxine 5-phosphate synthase: pdxJ (I6G31_15015).
7. Pyridoxine phosphate => Pyridoxal phosphate. Pyridoxine phosphate + Oxygen <=> Hydrogen peroxide + Pyridoxal phosphate (R00278, EC 1.4.3.5). Catalysed by pyridoxamine 5'-phosphate oxidase: pdxH (I6G31_01595).

Pyrimidine ribonucleotide biosynthesis, UMP => UDP/UTP,CDP/CTP (module M00052, complete in this genome):
1. UMP <=> UDP. ATP + UMP <=> ADP + UDP (R00158, EC 2.7.4.22). Catalysed by uridylate kinase: pyrH (I6G31_12930).
2. UDP <=> UTP. ATP + UDP <=> ADP + UTP (R00156, EC 2.7.4.6). Catalysed by nucleoside-diphosphate kinase: ndk (I6G31_15185).
3. UTP => CTP. ATP + UTP + Ammonia <=> ADP + Orthophosphate + CTP (R00571, EC 6.3.4.2). Catalysed by CTP synthase: pyrG (I6G31_05450). Alternatively: ATP + UTP + L-Glutamine + H2O <=> ADP + Orthophosphate + CTP + L-Glutamate (R00573, EC 6.3.4.2). Catalysed by CTP synthase: pyrG.
4. CTP <=> CDP. ATP + CDP <=> ADP + CTP (R00570, EC 2.7.4.6). Catalysed by nucleoside-diphosphate kinase: ndk.

Pantothenate biosynthesis, valine/L-aspartate => pantothenate (module M00119, complete in this genome):
1. L-Valine <=> 3-Methyl-2-oxobutanoic acid. L-Valine + 2-Oxoglutarate <=> 3-Methyl-2-oxobutanoic acid + L-Glutamate (R01214, EC 2.6.1.42). Catalysed by branched-chain amino acid aminotransferase: ilvE (I6G31_08475).
2. 3-Methyl-2-oxobutanoic acid => 2-Dehydropantoate. 5,10-Methylenetetrahydrofolate + 3-Methyl-2-oxobutanoic acid + H2O <=> Tetrahydrofolate + 2-Dehydropantoate (R01226, EC 2.1.2.11). Catalysed by 3-methyl-2-oxobutanoate hydroxymethyltransferase: panB (I6G31_05540).
3. 2-Dehydropantoate => (R)-Pantoate. (R)-Pantoate + NADP+ <=> 2-Dehydropantoate + NADPH + H+ (R02472, EC 1.1.1.169). Catalysed by 2-dehydropantoate 2-reductase: panE (I6G31_06030).
4. New starting compound: L-Aspartate => beta-Alanine. L-Aspartate <=> beta-Alanine + CO2 (R00489, EC 4.1.1.11). Catalysed by aspartate 1-decarboxylase: panD (I6G31_05550).
5. (R)-Pantoate + beta-Alanine => Pantothenate. ATP + (R)-Pantoate + beta-Alanine <=> AMP + Diphosphate + Pantothenate (R02473, EC 6.3.2.1). Catalysed by pantoate--beta-alanine ligase: panC (I6G31_05545).

Coenzyme A biosynthesis, pantothenate => CoA (module M00120, complete in this genome):
1. Pantothenate => D-4'-Phosphopantothenate. ATP + Pantothenate <=> ADP + D-4'-Phosphopantothenate (R03018, EC 2.7.1.33). Catalysed by type I pantothenate kinase: coaA (I6G31_09065).
2. D-4'-Phosphopantothenate => (R)-4'-Phosphopantothenoyl-L-cysteine. CTP + D-4'-Phosphopantothenate + L-Cysteine <=> CMP + Diphosphate + (R)-4'-Phosphopantothenoyl-L-cysteine (R04231, EC 6.3.2.5). Catalysed by phosphopantothenoylcysteine decarboxylase / phosphopantothenate---cysteine ligase: coaBC (I6G31_09535).
3. (R)-4'-Phosphopantothenoyl-L-cysteine => Pantetheine 4'-phosphate. (R)-4'-Phosphopantothenoyl-L-cysteine <=> Pantetheine 4'-phosphate + CO2 (R03269, EC 4.1.1.36). Catalysed by phosphopantothenoylcysteine decarboxylase / phosphopantothenate---cysteine ligase: coaBC.
4. Pantetheine 4'-phosphate => Dephospho-CoA. ATP + Pantetheine 4'-phosphate <=> Diphosphate + Dephospho-CoA (R03035, EC 2.7.7.3). Catalysed by pantetheine-phosphate adenylyltransferase: coaD (I6G31_09485).
5. Dephospho-CoA => CoA. ATP + Dephospho-CoA <=> ADP + CoA (R00130, EC 2.7.1.24). Catalysed by dephospho-CoA kinase: coaE (I6G31_14455).

Biotin biosynthesis, pimeloyl-ACP/CoA => biotin (module M00123, complete in this genome):
1. Pimeloyl-[acyl-carrier protein] => 8-Amino-7-oxononanoate. Pimeloyl-[acyl-carrier protein] + L-Alanine <=> 8-Amino-7-oxononanoate + Acyl-carrier protein + CO2 (R10124, EC 2.3.1.47). Catalysed by 8-amino-7-oxononanoate synthase: bioF (I6G31_04060).
2. New starting compound: Pimeloyl-CoA => 8-Amino-7-oxononanoate. Pimeloyl-CoA + L-Alanine <=> 8-Amino-7-oxononanoate + CoA + CO2 (R03210, EC 2.3.1.47). Catalysed by 8-amino-7-oxononanoate synthase: bioF.
3. 8-Amino-7-oxononanoate => 7,8-Diaminononanoate. S-Adenosyl-L-methionine + 8-Amino-7-oxononanoate <=> S-Adenosyl-4-methylthio-2-oxobutanoate + 7,8-Diaminononanoate (R03231, EC 2.6.1.62). Catalysed by adenosylmethionine---8-amino-7-oxononanoate aminotransferase: bioA (I6G31_04070).
4. 7,8-Diaminononanoate => Dethiobiotin. ATP + 7,8-Diaminononanoate + CO2 <=> ADP + Orthophosphate + Dethiobiotin (R03182, EC 6.3.3.3). Catalysed by dethiobiotin synthetase: bioD (I6G31_01160), bioD (I6G31_04050).
5. Dethiobiotin => Biotin. Dethiobiotin + Sulfur donor + 2 S-Adenosyl-L-methionine + 2 e- + 2 H+ <=> Biotin + 2 L-Methionine + 2 5'-Deoxyadenosine (R01078, EC 2.8.1.6). Catalysed by biotin synthase: bioB (I6G31_04065).

Molybdenum cofactor biosynthesis, GTP => molybdenum cofactor (module M00880, complete in this genome):
1. GTP => (8S)-3',8-Cyclo-7,8-dihydroguanosine 5'-triphosphate. GTP + S-Adenosyl-L-methionine + Reduced acceptor <=> (8S)-3',8-Cyclo-7,8-dihydroguanosine 5'-triphosphate + 5'-Deoxyadenosine + L-Methionine + Acceptor (R09394, EC 4.1.99.22). Catalysed by GTP 3',8-cyclase: moaA (I6G31_04030).
2. (8S)-3',8-Cyclo-7,8-dihydroguanosine 5'-triphosphate => Precursor Z. (8S)-3',8-Cyclo-7,8-dihydroguanosine 5'-triphosphate + H2O <=> Precursor Z + Diphosphate (R11372, EC 4.6.1.17). Catalysed by cyclic pyranopterin monophosphate synthase: moaC (I6G31_04025).
3. Precursor Z => Molybdopterin. Precursor Z + 2 Thiocarboxy-[sulfur-carrier protein] <=> Molybdopterin + 2 Sulfur-carrier protein (R09395, EC 2.8.1.12). Catalysed by molybdopterin synthase catalytic subunit: moaE (I6G31_04015).
4. Molybdopterin => Adenylated molybdopterin. ATP + Molybdopterin <=> Diphosphate + Adenylated molybdopterin (R09726, EC 2.7.7.75). Catalysed by molybdopterin adenylyltransferase: mog (I6G31_06440).
5. Adenylated molybdopterin => Molybdoenzyme molybdenum cofactor. Adenylated molybdopterin + Molybdate <=> Molybdoenzyme molybdenum cofactor + AMP + H2O (R09735, EC 2.10.1.1). Catalysed by molybdopterin molybdotransferase: moeA (I6G31_03890).

Adenine ribonucleotide biosynthesis, IMP => ADP,ATP (module M00049, complete in this genome):
1. IMP => N6-(1,2-Dicarboxyethyl)-AMP. GTP + IMP + L-Aspartate <=> GDP + Orthophosphate + N6-(1,2-Dicarboxyethyl)-AMP (R01135, EC 6.3.4.4). Catalysed by adenylosuccinate synthase: I6G31_08130.
2. N6-(1,2-Dicarboxyethyl)-AMP => AMP. N6-(1,2-Dicarboxyethyl)-AMP <=> Fumarate + AMP (R01083, EC 4.3.2.2). Catalysed by adenylosuccinate lyase: purB (I6G31_02735), I6G31_10230.
3. AMP => ADP. ATP + AMP <=> 2 ADP (R00127, EC 2.7.4.3). Catalysed by adenylate kinase: adk (I6G31_13480).
4. ADP => ATP. ATP + NDP <=> ADP + Nucleoside triphosphate (R00331, EC 2.7.4.6). Catalysed by nucleoside-diphosphate kinase: ndk.

C1-unit interconversion, prokaryotes (module M00140, complete in this genome):
1. Tetrahydrofolate => 5,10-Methylenetetrahydrofolate. 5,10-Methylenetetrahydrofolate + Glycine + H2O <=> Tetrahydrofolate + L-Serine (R00945, EC 2.1.2.1). Catalysed by glycine hydroxymethyltransferase: I6G31_15105.
2. 5,10-Methylenetetrahydrofolate <=> 5,10-Methenyltetrahydrofolate. 5,10-Methylenetetrahydrofolate + NADP+ <=> 5,10-Methenyltetrahydrofolate + NADPH (R01220, EC 1.5.1.5). Catalysed by methylenetetrahydrofolate dehydrogenase (NADP+) / methenyltetrahydrofolate cyclohydrolase: folD (I6G31_13640).
3. 5,10-Methenyltetrahydrofolate <=> 10-Formyltetrahydrofolate. 5,10-Methenyltetrahydrofolate + H2O <=> 10-Formyltetrahydrofolate + H+ (R01655, EC 3.5.4.9). Catalysed by methylenetetrahydrofolate dehydrogenase (NADP+) / methenyltetrahydrofolate cyclohydrolase: folD.
4. 10-Formyltetrahydrofolate => Tetrahydrofolate. Tetrahydrofolate + Formate + ATP <=> ADP + Orthophosphate + 10-Formyltetrahydrofolate (R00943, EC 6.3.4.3). Catalysed by formate--tetrahydrofolate ligase: I6G31_03690.

Lipoic acid biosynthesis, plants and bacteria, octanoyl-ACP => dihydrolipoyl-E2/H (module M00881, complete in this genome):
1. Octanoyl-[acp] => [Lipoyl-carrier protein E2]-N6-octanoyl-L-lysine. Octanoyl-[acp] + Lipoyl-carrier protein E2 <=> [Lipoyl-carrier protein E2]-N6-octanoyl-L-lysine + Acyl-carrier protein (R12427, EC 2.3.1.181). Catalysed by lipoyl(octanoyl) transferase: lipB (I6G31_04620).
2. [Lipoyl-carrier protein E2]-N6-octanoyl-L-lysine => Enzyme N6-(dihydrolipoyl)lysine. [Lipoyl-carrier protein E2]-N6-octanoyl-L-lysine + [Fe-S] cluster scaffold protein carrying a [4Fe-4S]2+ cluster + 2 S-Adenosyl-L-methionine + 2 Reduced [2Fe-2S] ferredoxin + 8 H+ <=> Enzyme N6-(dihydrolipoyl)lysine + [Fe-S] cluster scaffold protein + 2 Hydrogen sulfide + 4 Fe2+ + 2 L-Methionine + 2 5'-Deoxyadenosine + 2 Oxidized [2Fe-2S] ferredoxin (R12423, EC 2.8.1.8). Catalysed by lipoyl synthase: lipA (I6G31_04625).
3. From the substrate of step 1: Octanoyl-[acp] => [Glycine cleavage system H]-N6-octanoyl-L-lysine. Octanoyl-[acp] + Glycine cleavage system H <=> [Glycine cleavage system H]-N6-octanoyl-L-lysine + Acyl-carrier protein (R12428, EC 2.3.1.181). Catalysed by lipoyl(octanoyl) transferase: lipB.
4. [Glycine cleavage system H]-N6-octanoyl-L-lysine => Dihydrolipoylprotein. [Glycine cleavage system H]-N6-octanoyl-L-lysine + [Fe-S] cluster scaffold protein carrying a [4Fe-4S]2+ cluster + 2 S-Adenosyl-L-methionine + 2 Reduced [2Fe-2S] ferredoxin + 8 H+ <=> Dihydrolipoylprotein + [Fe-S] cluster scaffold protein + 2 Hydrogen sulfide + 4 Fe2+ + 2 L-Methionine + 2 5'-Deoxyadenosine + 2 Oxidized [2Fe-2S] ferredoxin (R12424, EC 2.8.1.8). Catalysed by lipoyl synthase: lipA.

Glutathione biosynthesis, glutamate => glutathione (module M00118, complete in this genome):
1. L-Glutamate => gamma-L-Glutamyl-L-cysteine. ATP + L-Glutamate + L-Cysteine <=> ADP + Orthophosphate + gamma-L-Glutamyl-L-cysteine (R00894, EC 6.3.2.2). Catalysed by glutamate---cysteine ligase: I6G31_04865.
2. gamma-L-Glutamyl-L-cysteine => Glutathione. ATP + gamma-L-Glutamyl-L-cysteine + Glycine <=> ADP + Orthophosphate + Glutathione (R00497, EC 6.3.2.3). Catalysed by glutathione synthase: gshB (I6G31_05075).

De novo pyrimidine biosynthesis, glutamine (+ PRPP) => UMP (module M00051, partly present):
1. L-Glutamine => Carbamoyl phosphate. 2 ATP + L-Glutamine + HCO3- + H2O <=> 2 ADP + Orthophosphate + L-Glutamate + Carbamoyl phosphate (R00575, EC 6.3.5.5). Catalysed by carbamoyl-phosphate synthase large subunit: carB (I6G31_06365); carbamoyl-phosphate synthase small subunit: carA (I6G31_06370).
2. Carbamoyl phosphate => N-Carbamoyl-L-aspartate. Carbamoyl phosphate + L-Aspartate <=> Orthophosphate + N-Carbamoyl-L-aspartate (R01397, EC 2.1.3.2). Catalysed by aspartate carbamoyltransferase catalytic subunit: pyrB (I6G31_07725).
3. N-Carbamoyl-L-aspartate => (S)-Dihydroorotate. (S)-Dihydroorotate + H2O <=> N-Carbamoyl-L-aspartate (R01993, EC 3.5.2.3). Catalysed by dihydroorotase: pyrC (I6G31_16385).
4. (S)-Dihydroorotate => Orotate. (S)-Dihydroorotate + Quinone <=> Orotate + Hydroquinone (R01868, EC 1.3.5.2). Catalysed by dihydroorotate dehydrogenase: pyrD (I6G31_03340).
5. Orotate + 5-Phospho-alpha-D-ribose 1-diphosphate => Orotidine 5'-phosphate. Orotidine 5'-phosphate + Diphosphate <=> Orotate + 5-Phospho-alpha-D-ribose 1-diphosphate (R01870, EC 2.4.2.10). Catalysed by orotate phosphoribosyltransferase: pyrE (I6G31_09550).
6. Orotidine 5'-phosphate => UMP. Orotidine 5'-phosphate <=> UMP + CO2 (R00965, EC 4.1.1.23). Catalysed by orotidine-5'-phosphate decarboxylase: pyrF (I6G31_01275).

Further reactions:
  Cob(II)yrinate a,c diamide => Adenosyl cobyrinate a,c diamide. 2 ATP + 2 Cob(II)yrinate a,c diamide + [Reduced NADPH---hemoprotein reductase] <=> 2 Triphosphate + 2 Adenosyl cobyrinate a,c diamide + [Oxidized NADPH---hemoprotein reductase] (R12184, EC 2.5.1.17). Catalysed by cob(I)alamin adenosyltransferase: cobO (I6G31_01345).
  Coproporphyrin III => Fe-coproporphyrin III. Fe-coproporphyrin III + 2 H+ <=> Coproporphyrin III + Fe2+ (R11329, EC 4.99.1.9). Catalysed by protoporphyrin/coproporphyrin ferrochelatase: hemH.
  Nicotinate D-ribonucleotide => Deamino-NAD+. ATP + Nicotinate D-ribonucleotide <=> Diphosphate + Deamino-NAD+ (R03005, EC 2.7.7.18). Catalysed by nicotinate-nucleotide adenylyltransferase: nadD (I6G31_04575).
  Deamino-NAD+ => NAD+. ATP + Deamino-NAD+ + L-Glutamine + H2O <=> AMP + Diphosphate + NAD+ + L-Glutamate (R00257, EC 6.3.5.1). Catalysed by NAD+ synthase (glutamine-hydrolysing): I6G31_15085.
  D-Glucose 1-phosphate => UDP-glucose. UTP + D-Glucose 1-phosphate <=> Diphosphate + UDP-glucose (R00289, EC 2.7.7.9). Catalysed by UTP--glucose-1-phosphate uridylyltransferase: galU (I6G31_17440).
  UDP-glucose => UDP-glucuronate. UDP-glucose + H2O + 2 NAD+ <=> UDP-glucuronate + 2 NADH + 2 H+ (R00286, EC 1.1.1.22). Catalysed by UDPglucose 6-dehydrogenase: I6G31_09375.
  3-Aminopropanal => beta-Alanine. 3-Aminopropanal + NAD+ + H2O <=> beta-Alanine + NADH + H+ (R00904, EC 1.2.1.3). Catalysed by aldehyde dehydrogenase (NAD+): I6G31_14215.
  8-Amino-7-(carboxyamino)nonanoate => Dethiobiotin. 8-Amino-7-(carboxyamino)nonanoate + ATP <=> Dethiobiotin + ADP + Orthophosphate (R12934, EC 6.3.3.3). Catalysed by dethiobiotin synthetase: bioD.
  Chorismate => 4-Amino-4-deoxychorismate. Chorismate + L-Glutamine <=> 4-Amino-4-deoxychorismate + L-Glutamate (R01716, EC 2.6.1.85). Catalysed by para-aminobenzoate synthetase component II: I6G31_10990; para-aminobenzoate synthetase component I: pabB (I6G31_16825).
  4-Amino-4-deoxychorismate => 4-Aminobenzoate. 4-Amino-4-deoxychorismate <=> 4-Aminobenzoate + Pyruvate (R05553, EC 4.1.3.38). Catalysed by 4-amino-4-deoxychorismate lyase: pabC (I6G31_02850).
  Heme => Heme O. Heme + H2O + trans,trans-Farnesyl diphosphate <=> Heme O + Diphosphate (R07411, EC 2.5.1.141). Catalysed by heme o synthase: cyoE (I6G31_06015).
  GTP => 7,8-Dihydroneopterin 3'-triphosphate. GTP + H2O <=> 7,8-Dihydroneopterin 3'-triphosphate + Formate (R00424, EC 3.5.4.16). Catalysed by GTP cyclohydrolase IA: folE.
  7,8-Dihydroneopterin 3'-triphosphate => 6-Pyruvoyltetrahydropterin. 7,8-Dihydroneopterin 3'-triphosphate <=> 6-Pyruvoyltetrahydropterin + Triphosphate (R04286, EC 4.2.3.12). Catalysed by 6-pyruvoyltetrahydropterin/6-carboxytetrahydropterin synthase: queD (I6G31_13115).
  4-Methyl-5-(2-phosphooxyethyl)thiazole + 4-Amino-5-hydroxymethyl-2-methylpyrimidine diphosphate => Thiamin monophosphate. 4-Amino-5-hydroxymethyl-2-methylpyrimidine diphosphate + 4-Methyl-5-(2-phosphooxyethyl)thiazole <=> Diphosphate + Thiamin monophosphate (R03223, EC 2.5.1.3). Catalysed by thiamine-phosphate pyrophosphorylase: thiE.
  NAD+ => NADP+. ATP + NAD+ <=> ADP + NADP+ (R00104, EC 2.7.1.23). Catalysed by NAD+ kinase: nadK (I6G31_14940).
  6-Hydroxymethyl-7,8-dihydropterin diphosphate => N-[(7,8-Dihydropterin-6-yl)methyl]-4-(beta-D-ribofuranosyl)aniline 5'-phosphate. 6-Hydroxymethyl-7,8-dihydropterin diphosphate + 4-(beta-D-Ribofuranosyl)aniline 5'-phosphate <=> N-[(7,8-Dihydropterin-6-yl)methyl]-4-(beta-D-ribofuranosyl)aniline 5'-phosphate + Diphosphate (R10339, EC 2.5.1.105). Catalysed by 7,8-dihydropterin-6-yl-methyl-4-(beta-D-ribofuranosyl)aminobenzene 5'-phosphate synthase: I6G31_16785.
  Dihydrofolate <=> Folate. Dihydrofolate + NAD+ <=> Folate + NADH + H+ (R02235, EC 1.5.1.3). Catalysed by dihydrofolate reductase: folA.
  Folate => Tetrahydrofolate. Tetrahydrofolate + 2 NAD+ <=> Folate + 2 NADH + 2 H+ (R00937, EC 1.5.1.3). Catalysed by dihydrofolate reductase: folA.
  Tetrahydrofolate <=> THF-L-glutamate. ATP + Tetrahydrofolate + L-Glutamate <=> ADP + Orthophosphate + THF-L-glutamate (R00942, EC 6.3.2.17). Catalysed by dihydrofolate synthase / folylpolyglutamate synthase: folC.
  Folate => Tetrahydrofolate. Tetrahydrofolate + 2 NADP+ <=> Folate + 2 NADPH + 2 H+ (R00940, EC 1.5.1.3). Catalysed by dihydrofolate reductase: folA.
  Dihydrofolate <=> Folate. Dihydrofolate + NADP+ <=> Folate + NADPH + H+ (R02236, EC 1.5.1.3). Catalysed by dihydrofolate reductase: folA.
  UDP-glucuronate <=> UDP-D-galacturonate (R01385, EC 5.1.3.6). Catalysed by UDP-glucuronate 4-epimerase: I6G31_17445.
  4-Amino-5-hydroxymethyl-2-methylpyrimidine => 4-Amino-2-methyl-5-(phosphooxymethyl)pyrimidine. ATP + 4-Amino-5-hydroxymethyl-2-methylpyrimidine <=> ADP + 4-Amino-2-methyl-5-(phosphooxymethyl)pyrimidine (R03471, EC 2.7.1.49). Catalysed by hydroxymethylpyrimidine/phosphomethylpyrimidine kinase: thiD.
  Enzyme N6-(dihydrolipoyl)lysine <=> Enzyme N6-(lipoyl)lysine. Enzyme N6-(dihydrolipoyl)lysine + NAD+ <=> Enzyme N6-(lipoyl)lysine + NADH + H+ (R07618, EC 1.8.1.4). Catalysed by dihydrolipoyl dehydrogenase: lpdA (I6G31_14495).
  Pyridoxal <=> Pyridoxal phosphate. ATP + Pyridoxal <=> ADP + Pyridoxal phosphate (R00174, EC 2.7.1.35). Catalysed by pyridoxine kinase: pdxY (I6G31_01585).
  L-Methionine => S-Adenosyl-L-methionine. Orthophosphate + Diphosphate + S-Adenosyl-L-methionine <=> ATP + L-Methionine + H2O (R00177, EC 2.5.1.6). Catalysed by S-adenosylmethionine synthetase: metK (I6G31_14260).
  Nicotinamide => Nicotinate. Nicotinamide + H2O <=> Nicotinate + Ammonia (R01268, EC 3.5.1.19). Catalysed by nicotinamidase/pyrazinamidase: pncA (I6G31_17380).
  Nicotinate => Nicotinate D-ribonucleotide. Nicotinate D-ribonucleotide + Diphosphate + ADP + Orthophosphate <=> Nicotinate + 5-Phospho-alpha-D-ribose 1-diphosphate + ATP + H2O + H+ (R01724, EC 6.3.4.21). Catalysed by nicotinate phosphoribosyltransferase: pncB (I6G31_03350).
  Cob(I)alamin => Cobamide coenzyme. ATP + Cob(I)alamin <=> Triphosphate + Cobamide coenzyme (R01492, EC 2.5.1.17). Catalysed by cob(I)alamin adenosyltransferase: cobO.
  Pyridoxine <=> Pyridoxine phosphate. ATP + Pyridoxine <=> ADP + Pyridoxine phosphate (R01909, EC 2.7.1.35). Catalysed by pyridoxine kinase: pdxY.
  L-Cysteine => [Enzyme]-S-sulfanylcysteine. [Enzyme]-cysteine + L-Cysteine <=> [Enzyme]-S-sulfanylcysteine + L-Alanine (R07460, EC 2.8.1.7). Catalysed by cysteine desulfurase: I6G31_15130.
  Octanoic acid => [Lipoyl-carrier protein E2]-N6-octanoyl-L-lysine. ATP + Octanoic acid + Lipoyl-carrier protein E2 <=> [Lipoyl-carrier protein E2]-N6-octanoyl-L-lysine + AMP + Diphosphate (R12429, EC 6.3.1.20). Catalysed by lipoate---protein ligase: I6G31_01830.
  7,8-Dihydrobiopterin => Tetrahydrobiopterin. Tetrahydrobiopterin + NADP+ <=> 7,8-Dihydrobiopterin + NADPH + H+ (R11765, EC 1.5.1.3). Catalysed by dihydrofolate reductase: folA.
  THF-polyglutamate <=> THF-polyglutamate. ATP + THF-polyglutamate(n) + L-Glutamate <=> ADP + Orthophosphate + THF-polyglutamate(n+1) (R04241, EC 6.3.2.17). Catalysed by dihydrofolate synthase / folylpolyglutamate synthase: folC.

Modules complete in this genome:
  Riboflavin biosynthesis, plants and bacteria, GTP => riboflavin/FMN/FAD (M00125)
  Tetrahydrofolate biosynthesis, GTP => THF (M00126)
  Thiamine biosynthesis, prokaryotes, AIR (+ DXP/tyrosine) => TMP/TPP (M00127)
  Adenine ribonucleotide biosynthesis, IMP => ADP,ATP (M00049)
  Pyrimidine ribonucleotide biosynthesis, UMP => UDP/UTP,CDP/CTP (M00052)
  C1-unit interconversion, prokaryotes (M00140)
  Menaquinone biosynthesis, chorismate (+ polyprenyl-PP) => menaquinol (M00116)
  Ubiquinone biosynthesis, prokaryotes, chorismate (+ polyprenyl-PP) => ubiquinol (M00117)
  Glutathione biosynthesis, glutamate => glutathione (M00118)
  Pantothenate biosynthesis, valine/L-aspartate => pantothenate (M00119)
  Coenzyme A biosynthesis, pantothenate => CoA (M00120)
  Heme biosynthesis, plants and bacteria, glutamate => heme (M00121)
  Biotin biosynthesis, pimeloyl-ACP/CoA => biotin (M00123)
  Pyridoxal phosphate biosynthesis, erythrose-4P => pyridoxal-P (M00124)
  Pimeloyl-ACP biosynthesis, BioC-BioH pathway, malonyl-ACP => pimeloyl-ACP (M00572)
  Siroheme biosynthesis, glutamyl-tRNA => siroheme (M00846)
  Lipoic acid biosynthesis, plants and bacteria, octanoyl-ACP => dihydrolipoyl-E2/H (M00881)
  Molybdenum cofactor biosynthesis, GTP => molybdenum cofactor (M00880)
